Glycosphingolipid biosynthesis-lacto and neolacto series in Homo sapiens
Subsystem of blankName (QuantitativeBiology/ai-hackathon-humangem), a genome-scale metabolic model of Homo sapiens. It holds 51 reactions and 27 genes.

1. MAR00859, EC 2.4.1.206
   LacCer pool + UDP-N-acetylglucosamine => H+ + lc3Cer + UDP  (cytosol)
   Genes: B3GNT5

2. MAR00860, EC 2.4.1.86
   lc3Cer + UDP-galactose => H+ + lc4Cer + UDP  (cytosol)
   Genes: B3GALT2 or B3GALT1 or B3GALT5

3. MAR00861, EC 2.4.99.6
   CMP-N-acetylneuraminate + lc4Cer => 3-isoLM1 + CMP  (cytosol)
   Genes: ST3GAL4 or ST3GAL3

4. MAR00862, EC 2.4.1.65
   3-isoLM1 + GDP-L-fucose => fuc-3-isoLM1 + GDP + H+  (cytosol)
   Genes: FUT5 or FUT6 or FUT3

5. MAR00863, EC 2.4.1.65
   GDP-L-fucose + lc4Cer => fuc-Lc4Cer + GDP + H+  (cytosol)
   Genes: FUT5 or FUT6 or FUT3

6. MAR00864, EC 2.4.1.69
   GDP-L-fucose + lc4Cer => GDP + H+ + IV2Fuc-Lc4Cer  (cytosol)
   Genes: FUT1 or FUT2

7. MAR00867, EC 2.4.1.40
   IV2Fuc-Lc4Cer + UDP-N-acetyl-D-galactosamine => H+ + type I A glycolipid + UDP  (cytosol)
   Genes: ABO

8. MAR00870, EC 2.4.1.65
   GDP-L-fucose + type I A glycolipid => fucacgalfucgalacglcgalgluside heparan sulfate + GDP + H+  (cytosol)
   Genes: FUT5 or FUT6 or FUT3

9. MAR00868, EC 2.4.1.37
   IV2Fuc-Lc4Cer + UDP-galactose => H+ + type I B glycolipid + UDP  (cytosol)
   Genes: ABO

10. MAR00873, EC 2.4.1.65
   G00040 + GDP + H+ <=> GDP-L-fucose + type I B glycolipid  (cytosol)
   Genes: FUT5 or FUT6 or FUT3

11. Galactoside alpha-1,2-L-fucosyltransferase, EC 2.4.1.69
   G00038 + GDP-L-fucose => GDP + H+ + type I B glycolipid  (cytosol)
   Genes: FUT1 or FUT2

12. MAR00871, EC 2.4.1.65
   GDP-L-fucose + IV2Fuc-Lc4Cer => GDP + H+ + IV2Fuc,III4Fuc-Lc4Cer  (cytosol)
   Genes: FUT5 or FUT6 or FUT3

13. MAR00878, EC 2.4.1.152, 2.4.1.-
   GDP-L-fucose + sialyl-3-paragloboside => GDP + H+ + IV3NeuAc,III3Fuc-nLc4Cer  (cytosol)
   Genes: FUT9 or FUT7 or FUT4

14. MAR00880, EC 2.4.1.69
   GDP-L-fucose + nLc5Cer(G00051) => GDP + H+ + type II B antigen  (cytosol)
   Genes: FUT1 or FUT2

15. MAR00882, EC 2.4.1.152, 2.4.1.-
   GDP-L-fucose + IV2Fuc-nLc4Cer => GDP + H+ + III3,IV2Fuc-nLc4Cer  (cytosol)
   Genes: FUT9 or FUT7 or FUT4

16. MAR00883, EC 2.4.1.69
   GDP-L-fucose + paragloboside => GDP + H+ + IV2Fuc-nLc4Cer  (cytosol)
   Genes: FUT1 or FUT2

17. MAR00881, EC 2.4.1.37
   IV2Fuc-nLc4Cer + UDP-galactose => H+ + type II B antigen + UDP  (cytosol)
   Genes: ABO

18. MAR00884, EC 2.4.1.40
   IV2Fuc-nLc4Cer + UDP-N-acetyl-D-galactosamine => H+ + type II A antigen + UDP  (cytosol)
   Genes: ABO

19. MAR00885, EC 2.4.1.-
   type II A antigen + UDP-galactose => G00057 + H+ + UDP  (cytosol)

20. MAR00886, EC 2.4.1.69
   G00057 + GDP-L-fucose => GDP + H+ + type III H glycolipid  (cytosol)
   Genes: FUT1 or FUT2

21. MAR00887, EC 2.4.1.40
   type III H glycolipid + UDP-N-acetyl-D-galactosamine => H+ + type III A glycolipid + UDP  (cytosol)
   Genes: ABO

22. MAR00888, EC 2.4.1.152, 2.4.1.65, 2.4.1.-
   GDP-L-fucose + paragloboside => GDP + H+ + III3Fuc-nLc4Cer  (cytosol)
   Genes: FUT5 or FUT6 or FUT3 or FUT9 or FUT4

23. MAR00893, EC 2.4.1.152, 2.4.1.65, 2.4.1.-
   GDP-L-fucose + nLc8Cer => G00084 + GDP + H+  (cytosol)
   Genes: FUT5 or FUT6 or FUT3 or FUT9 or FUT4

24. MAR00894, EC 2.4.1.152, 2.4.1.65, 2.4.1.-
   G00084 + GDP-L-fucose => G00085 + GDP + H+  (cytosol)
   Genes: FUT5 or FUT6 or FUT3 or FUT9 or FUT4

25. MAR00895, EC 2.4.1.152, 2.4.1.65, 2.4.1.-
   G00085 + GDP-L-fucose => G00086 + GDP + H+  (cytosol)
   Genes: FUT5 or FUT6 or FUT3 or FUT9 or FUT4

26. MAR00896, EC 2.4.1.152, 2.4.1.65, 2.4.1.-
   GDP-L-fucose + nLc6Cer => GDP + H+ + V3Fuc-nLc6Cer  (cytosol)
   Genes: FUT5 or FUT6 or FUT3 or FUT9 or FUT4

27. MAR00897, EC 2.4.1.152, 2.4.1.65, 2.4.1.-
   GDP-L-fucose + V3Fuc-nLc6Cer => GDP + H+ + V3Fuc,III3Fuc-nLc6Cer  (cytosol)
   Genes: FUT5 or FUT6 or FUT3 or FUT9 or FUT4

28. MAR00898, EC 2.4.1.69
   GDP-L-fucose + nLc6Cer => GDP + H+ + VI2Fuc-nLc6  (cytosol)
   Genes: FUT1 or FUT2

29. MAR00899, EC 2.4.1.152, 2.4.1.65, 2.4.1.-
   GDP-L-fucose + VI2Fuc-nLc6 => G00081 + GDP + H+  (cytosol)
   Genes: FUT5 or FUT6 or FUT3 or FUT9 or FUT4

30. MAR00900, EC 2.4.1.152, 2.4.1.65, 2.4.1.-
   G00081 + GDP-L-fucose => G00082 + GDP + H+  (cytosol)
   Genes: FUT5 or FUT6 or FUT3 or FUT9 or FUT4

31. MAR00901, EC 2.4.1.37
   UDP-galactose + VI2Fuc-nLc6 => G00083 + H+ + UDP  (cytosol)
   Genes: ABO

32. MAR00902, EC 2.4.1.40
   UDP-N-acetyl-D-galactosamine + VI2Fuc-nLc6 => G00072 + H+ + UDP  (cytosol)
   Genes: ABO

33. MAR00903, EC 2.4.1.-
   G00072 + UDP-galactose => G00073 + H+ + UDP  (cytosol)

34. MAR00904, EC 2.4.1.69
   G00073 + GDP-L-fucose => G00074 + GDP + H+  (cytosol)
   Genes: FUT1 or FUT2

35. MAR00905, EC 2.4.1.40
   G00074 + UDP-N-acetyl-D-galactosamine => H+ + type IIIAb + UDP  (cytosol)
   Genes: ABO

36. MAR00908, EC 2.4.1.69
   GDP-L-fucose + iso-nLc8Cer => GDP + H+ + monofucosyllactoisooctaosylceramide  (cytosol)
   Genes: FUT1 or FUT2

37. MAR00909, EC 2.4.1.69
   GDP-L-fucose + monofucosyllactoisooctaosylceramide => G00079 + GDP + H+  (cytosol)
   Genes: FUT1 or FUT2

38. MAR00911, EC 2.4.1.152, 2.4.1.65, 2.4.1.-
   GDP-L-fucose + nLc6Cer => GDP + H+ + III3Fuc-nLc6Cer  (cytosol)
   Genes: FUT5 or FUT6 or FUT3 or FUT9 or FUT4

39. MAR00865, EC 2.4.1.87
   lc4Cer + UDP-galactose => G00038 + H+ + UDP  (cytosol)
   Genes: GBGT1

40. MAR00875, EC 2.4.1.-
   lc3Cer + UDP-galactose => H+ + paragloboside + UDP  (cytosol)
   Genes: B4GALT1 or B4GALT2 or B4GALT4 or B4GALT3

41. MAR00876, EC 2.4.99.10
   CMP-N-acetylneuraminate + paragloboside => CMP + H+ + sialyl-3-paragloboside  (cytosol)
   Genes: ST3GAL6

42. MAR00877, EC 2.4.99.8
   CMP-N-acetylneuraminate + sialyl-3-paragloboside => 3,8-LD1 + CMP + H+  (cytosol)
   Genes: ST8SIA1

43. MAR00879, EC 2.4.1.87
   paragloboside + UDP-galactose => H+ + nLc5Cer(G00051) + UDP  (cytosol)
   Genes: GBGT1

44. MAR00889, EC 2.4.1.149, 2.4.1.-
   paragloboside + UDP-N-acetylglucosamine => H+ + nLc5Cer + UDP  (cytosol)
   Genes: B3GNT2 or B4GAT1 or B3GNT4 or B3GNT3

45. MAR00890, EC 2.4.1.-
   nLc5Cer + UDP-galactose => H+ + nLc6Cer + UDP  (cytosol)
   Genes: B4GALT1 or B4GALT2 or B4GALT4 or B4GALT3

46. MAR00891, EC 2.4.1.149, 2.4.1.-
   nLc6Cer + UDP-N-acetylglucosamine => H+ + nLc7Cer + UDP  (cytosol)
   Genes: B3GNT2 or B4GAT1 or B3GNT4 or B3GNT3

47. MAR00892, EC 2.4.1.-
   nLc7Cer + UDP-galactose => H+ + nLc8Cer + UDP  (cytosol)
   Genes: B3GNT3

48. MAR00906, EC 2.4.1.150
   nLc6Cer + UDP-N-acetylglucosamine => G00077 + H+ + UDP  (cytosol)
   Genes: GCNT2

49. MAR00907, EC 2.4.1.-
   G00077 + UDP-galactose => H+ + iso-nLc8Cer + UDP  (cytosol)

50. MAR00910, EC 2.4.99.10
   CMP-N-acetylneuraminate + nLc6Cer => CMP + H+ + VI3NeuAc-nLc6Cer  (cytosol)
   Genes: ST3GAL6

51. UDP-alpha-D-galactose:sphingosine 1-beta-galactosyltransferase, EC 2.4.1.23
   sphingosine + UDP-galactose <=> H+ + psychosine + UDP  (cytosol)

Genes: B3GNT5, B3GALT2, B3GALT1, B3GALT5, ST3GAL4, ST3GAL3, FUT5, FUT6, FUT3, FUT1, FUT2, GBGT1, ABO, B4GALT1, B4GALT2, B4GALT4, B4GALT3, ST3GAL6, ST8SIA1, FUT9, FUT7, FUT4, B3GNT2, B4GAT1, B3GNT4, B3GNT3, GCNT2